One subsystem of gapseq_com (YunliEricHsieh/IMIC), a genome-scale metabolic model of an organism or community that the file does not name: 8 reactions and 9 genes.
The model file names no subsystems; reactions are grouped by the subsystem or pathway that their identifiers have in BiGG, VMH, KEGG or MetaCyc, so a group may be only a fragment of its pathway.

1. L-Cysteine hydrogen-sulfide-lyase (deaminating; pyruvate-forming)
   L-Cysteine-c0 + H2O-c0 => H+-c0 + H2S-c0 + Pyruvate-c0 + NH3-c0  (c 8)
   Genes: HLX50_21830

2. S-Alkyl-L-cysteine alkylthiol-lyase (deaminating)
   H+-c0 + H2O-c0 + S-Alkyl-L-cysteine-c0 => Pyruvate-c0 + NH3-c0 + Alkyl thiol-c0  (c 8)
   Genes: HLX50_12595 or HLX50_12600

3. L-Cystine L-Cysteine-lyase (deaminating)
   Pyruvate-c0 + NH3-c0 + Thiocysteine-c0 => L-Cystine-c0 + H2O-c0  (c 8)
   Genes: HLX50_22365

4. L-Cystine L-Cysteine-lyase (deaminating)
   L-Cystine-c0 + H2O-c0 => Pyruvate-c0 + NH3-c0 + Thiocysteine-c0  (c 8)
   Genes: HLX50_20970

5. Cystathionine L-homocysteine-lyase (deaminating)
   Cystathionine-c0 + H2O-c0 => Homocysteine-c0 + Pyruvate-c0 + NH3-c0  (c 8)
   Genes: HLX50_18905

6. Selenocystathionine L-homocysteine-lyase (deaminating)
   Selenocystathionine-c0 + H2O-c0 => Pyruvate-c0 + NH3-c0 + Selenohomocysteine-c0  (c 8)
   Genes: HLX50_07725 and HLX50_09165

7. RS-CH2-CH(NH3+)COO- thiol-lyase (deaminating)
   H+-c0 + H2O-c0 + S-Aryl-L-cysteine-c0 => Pyruvate-c0 + NH3-c0 + RSH-c0  (c 8)
   Genes: HLX50_21825

8. L-cystathionine L-homocysteine-lyase (deaminating; pyruvate-forming)
   L-Cystathionine-c0 + H2O-c0 => Homocysteine-c0 + Pyruvate-c0 + NH3-c0  (c 8)

Genes: HLX50_21830, HLX50_18905, HLX50_20970, HLX50_07725, HLX50_09165, HLX50_12595, HLX50_12600, HLX50_21825, HLX50_22365

Subsystem: glucosinolate biosynthesis from homomethionine